WT_bin_22_pep (JianfengLiu1/Biohydrogen_GEMs_iMeta): Transport
Organism: an organism or community that the file does not name
41 reactions and 13 genes.
The model file names no subsystems; reactions are grouped by the subsystem or pathway that their identifiers have in BiGG, VMH, KEGG or MetaCyc, so a group may be only a fragment of its pathway.

reaction | equation | compartment | EC | gene rule | PMID
Trans-4-Hydroxy-L-proline transport (transport mechanism unknown - evidence from biolog data) | Trans 4 Hydroxy L proline [extracellular space] <-> Trans 4 Hydroxy L proline [cytosol] | several | - | - | -
N-Acetyl-D-glucosamine transport via PEP:Pyr PTS | N-Acetyl-D-glucosamine [extracellular space] + Phosphoenolpyruvate [cytosol] -> N-Acetyl-D-glucosamine 6-phosphate [cytosol] + Pyruvate [cytosol] | several | - | WT_bin_22_GM000826 | -
Galactose transport via PTS | D-Galactose [extracellular space] + Phosphoenolpyruvate [cytosol] <-> D-Galactose 6-phosphate [cytosol] + Pyruvate [cytosol] | several | - | WT_bin_22_GM000826 | -
N acetyl D mannosamine proton symport | N-Acetyl-D-mannosamine [extracellular space] + H+ [extracellular space] -> N-Acetyl-D-mannosamine [cytosol] + H+ [cytosol] | several | - | - | -
L-alanine transport via ABC system | L-Alanine [extracellular space] + ATP [cytosol] + H2O [cytosol] -> ADP [cytosol] + L-Alanine [cytosol] + H+ [cytosol] + Phosphate [cytosol] | several | - | WT_bin_22_GM000946 and WT_bin_22_GM000949 and WT_bin_22_GM001132 and WT_bin_22_GM001133 | -
ARBT6Pt | Arbutin 6-phosphate [extracellular space] <-> Arbutin 6-phosphate [cytosol] | several | - | - | -
Arbutin transport via PEPPyr PTS | Arbutin [extracellular space] + Phosphoenolpyruvate [cytosol] -> Arbutin 6-phosphate [cytosol] + Pyruvate [cytosol] | several | - | WT_bin_22_GM000826 | -
Beta Alanine transport in via proton symport | Beta-Alanine [extracellular space] + H+ [extracellular space] -> Beta-Alanine [cytosol] + H+ [cytosol] | several | - | - | -
Citrate transport in via Zn complex | Citrate [extracellular space] + H+ [extracellular space] + Zinc [extracellular space] -> Citrate [cytosol] + H+ [cytosol] + Zinc [cytosol] | several | - | - | -
COAt | CoA [extracellular space] <-> CoA [cytosol] | several | - | - | -
Cobalt (Co+2) transport via diffusion (extracellular to cytoplasm) | Co2+ [cytosol] <-> Co2+ [extracellular space] | several | - | - | -
Cys Gly transport in via symport | Cys Gly [extracellular space] + H+ [extracellular space] -> Cys Gly [cytosol] + H+ [cytosol] | several | - | - | -
Major Facilitator(MFS) TCDB:2.A.1.14.6 | Chloride [extracellular space] <-> Chloride [cytosol] | several | - | - | -
Dodecanoate transport via proton symport | Dodecanoate (n-C12:0) [periplasm] + H+ [periplasm] -> Dodecanoate (n-C12:0) [cytosol] + H+ [cytosol] | several | - | - | -
Ethanolamine transport inout via proton symport | Ethanolamine [extracellular space] + H+ [extracellular space] -> Ethanolamine [cytosol] + H+ [cytosol] | several | - | - | -
Iron (II) transport via ABC system | ATP [cytosol] + Fe2+ [extracellular space] + H2O [cytosol] -> ADP [cytosol] + Fe2+ [cytosol] + H+ [cytosol] + Phosphate [cytosol] | several | - | WT_bin_22_GM001288 | -
D-glucosamine transport via PEP:Pyr PTS | D-Glucosamine [extracellular space] + Phosphoenolpyruvate [cytosol] -> D-Glucosamine 6-phosphate [cytosol] + Pyruvate [cytosol] | several | - | WT_bin_22_GM000826 | -
D-glucose transport via PEP:Pyr PTS | D-Glucose [extracellular space] + Phosphoenolpyruvate [cytosol] -> D-Glucose 6-phosphate [cytosol] + Pyruvate [cytosol] | several | - | WT_bin_22_GM000826 | -
H2s transport (diffusion) | Hydrogen sulfide [cytosol] <-> Hydrogen sulfide [extracellular space] | several | - | none (spontaneous) | -
Isocitrate transport in via Mg complex | H+ [extracellular space] + Isocitrate [extracellular space] + Magnesium [extracellular space] -> H+ [cytosol] + Isocitrate [cytosol] + Magnesium [cytosol] | several | - | - | -
L-isoleucine transport via ABC system | ATP [cytosol] + H2O [cytosol] + L-Isoleucine [extracellular space] -> ADP [cytosol] + H+ [cytosol] + L-Isoleucine [cytosol] + Phosphate [cytosol] | several | - | WT_bin_22_GM000946 and WT_bin_22_GM000949 and WT_bin_22_GM001132 and WT_bin_22_GM001133 | -
L-leucine transport via ABC system | ATP [cytosol] + H2O [cytosol] + L-Leucine [extracellular space] -> ADP [cytosol] + H+ [cytosol] + L-Leucine [cytosol] + Phosphate [cytosol] | several | - | WT_bin_22_GM000946 and WT_bin_22_GM000949 and WT_bin_22_GM001132 and WT_bin_22_GM001133 | -
D-mannose transport via PEP:Pyr PTS | D-Mannose [extracellular space] + Phosphoenolpyruvate [cytosol] -> D-Mannose 6-phosphate [cytosol] + Pyruvate [cytosol] | several | - | WT_bin_22_GM000826 | -
Melibiose transport (transport mechanism unknown - evidence from biolog data) | Melibiose [extracellular space] <-> Melibiose [cytosol] | several | - | - | -
Mannitol transport via PEP:Pyr PTS | D-Mannitol [extracellular space] + Phosphoenolpyruvate [cytosol] -> D-Mannitol 1-phosphate [cytosol] + Pyruvate [cytosol] | several | - | WT_bin_22_GM000826 | -
T0034b | ATP [cytosol] + H2O [cytosol] + Manganese [cytosol] -> ADP [cytosol] + H+ [cytosol] + Manganese [extracellular space] + Phosphate [cytosol] | several | 3.6.3.35 | - | -
Molybdate transport via ABC system | ATP [cytosol] + H2O [cytosol] + Molybdate [extracellular space] -> ADP [cytosol] + H+ [cytosol] + Molybdate [cytosol] + Phosphate [cytosol] | several | 3.6.3.29 | WT_bin_22_GM000722 | -
Methanesulfonate transport via ABC system | ATP [cytosol] + H2O [cytosol] + Methanesulfonate [extracellular space] -> ADP [cytosol] + H+ [cytosol] + Methanesulfonate [cytosol] + Phosphate [cytosol] | several | - | WT_bin_22_GM001232 | -
Nitrite transport out via proton antiport | H+ [extracellular space] + Nitrite [cytosol] -> H+ [cytosol] + Nitrite [extracellular space] | several | - | - | -
Phosphate transport via ABC system | ATP [cytosol] + H2O [cytosol] + Phosphate [extracellular space] -> ADP [cytosol] + H+ [cytosol] + 2 Phosphate [cytosol] | several | 3.6.3.27 | WT_bin_22_GM000532 and WT_bin_22_GM000533 | -
Propanoyl phosphate transport (transport mechanism unknown - evidence from biolog data) | Propanoyl phosphate [extracellular space] <-> Propanoyl phosphate [cytosol] | several | - | - | -
Sulfate transport via ABC system | ATP [cytosol] + H2O [cytosol] + Sulfate [extracellular space] -> ADP [cytosol] + H+ [cytosol] + Phosphate [cytosol] + Sulfate [cytosol] | several | 3.6.3.25 | WT_bin_22_GM000206 and WT_bin_22_GM000207 | -
Sulfur diffusion | Sulfur [extracellular space] <-> Sulfur [cytosol] | several | - | none (spontaneous) | -
Taurine transport via ABC system | ATP [cytosol] + H2O [cytosol] + Taurine [extracellular space] -> ADP [cytosol] + H+ [cytosol] + Phosphate [cytosol] + Taurine [cytosol] | several | 3.6.3.36 | WT_bin_22_GM001232 | -
Trehalose transport via PEP:Pyr PTS | Phosphoenolpyruvate [cytosol] + Trehalose [extracellular space] -> Pyruvate [cytosol] + Alpha,alpha'-Trehalose 6-phosphate [cytosol] | several | 2.7.1.69 | WT_bin_22_GM000826 | -
L-valine transport via ABC system | ATP [cytosol] + H2O [cytosol] + L-Valine [extracellular space] -> ADP [cytosol] + H+ [cytosol] + Phosphate [cytosol] + L-Valine [cytosol] | several | - | WT_bin_22_GM000946 and WT_bin_22_GM000949 and WT_bin_22_GM001132 and WT_bin_22_GM001133 | -
ADD_xyl | Diphosphate [extracellular space] + H+ [extracellular space] -> Diphosphate [cytosol] + H+ [cytosol] | several | - | - | -
FEexchange | Iron (Fe3+) [extracellular space] <-> Iron (Fe3+) [cytosol] | several | - | - | -
PIexchange | Phosphate [extracellular space] <-> Phosphate [cytosol] | several | - | - | -
Acetoin transport via ABC system | R Acetoin [extracellular space] + ATP [cytosol] + H2O [cytosol] -> R Acetoin [cytosol] + ADP [cytosol] + H+ [cytosol] + Phosphate [cytosol] | several | - | WT_bin_22_GM000968 | -
Acetoin efflux  via ABC system | R Acetoin [cytosol] + ATP [cytosol] + H2O [cytosol] -> R Acetoin [extracellular space] + ADP [cytosol] + H+ [cytosol] + Phosphate [cytosol] | several | - | WT_bin_22_GM000968 | -